L-lysine biosynthesis III in an organism or community that the file does not name
Subsystem of C_comes_ATCC27758 (cumbof/muODE), a genome-scale metabolic model of an organism or community that the file does not name. It holds 5 reactions and 4 genes.

reaction | equation | compartment | EC | gene rule | PMID
ATP:L-aspartate 4-phosphotransferase | ATP + L-Aspartate <=> ADP + 4-Phospho-L-aspartate | cytosol | 2.7.2.4 | NZ_DS499549_1_65 | -
L-Aspartate-4-semialdehyde:NADP+ oxidoreductase (phosphorylating) | Phosphate + NADP + L-Aspartate4-semialdehyde <=> H+ + NADPH + 4-Phospho-L-aspartate | cytosol | 1.2.1.11 | NZ_DS499547_1_94 | -
L-Aspartate-4-semialdehyde hydro-lyase (adding pyruvate and cyclizing) | Pyruvate + L-Aspartate4-semialdehyde => H+ + H2O + (2S,4S)-4-Hydroxy-2,3,4,5-tetrahydrodipicolinate | cytosol | 4.3.3.7 | NZ_DS499547_1_95 | -
2,3,4,5-Tetrahydrodipicolinate:NAD+ oxidoreductase | H+ + NADH + (2S,4S)-4-Hydroxy-2,3,4,5-tetrahydrodipicolinate => H2O + NAD + tetrahydrodipicolinate | cytosol | 1.17.1.8 | NZ_DS499547_1_96 | -
2,3,4,5-Tetrahydrodipicolinate:NADP+ oxidoreductase | H+ + NADPH + (2S,4S)-4-Hydroxy-2,3,4,5-tetrahydrodipicolinate => H2O + NADP + tetrahydrodipicolinate | cytosol | 1.17.1.8 | NZ_DS499547_1_96 | -